SRR9219915.asm1 (Gibbons-Lab/2021_microbiome_course_data): Purine metabolism
Organism: an organism or community that the file does not name
12 reactions and 8 genes.
The model file names no subsystems; reactions are grouped by the subsystem or pathway that their identifiers have in BiGG, VMH, KEGG or MetaCyc, so a group may be only a fragment of its pathway.

1. DGTP:pyruvate 2-O-phosphotransferase, cytosol, EC 2.7.1.40
   DGDP + H+ + Phosphoenolpyruvate => DGTP + Pyruvate  (cytosol)
   Genes: k141_27_330

2. ANTDR
   ATP + Reduced FMN => DATP + FMN C17H19N4O9P + H2O  (cytosol)
   Genes: k141_9_250

3. AP3S
   ADP + ATP + 4 H+ => P1,P3-Bis(5-adenosyl) triphosphate + Diphosphate  (cytosol)
   Genes: k141_17_404

4. TPHAP
   H2O + P1,P3-Bis(5-adenosyl) triphosphate => ADP + AMP + 5 H+  (cytosol)

5. ATAH_1
   Allantoate + H2O <=> (-)-Ureidoglycolate + Urea  (cytosol)

6. Deoxyguanosine kinase, EC 2.7.1.113, 2.7.1.145, 2.7.1.74
   ATP + Deoxyguanosine => ADP + DGMP + H+  (cytosol)
   Genes: k141_27_486

7. GDPDPKE
   ATP + GTP + 6 H+ => AMP + PppGpp  (cytosol)
   Genes: k141_9_35 or k141_9_65

8. GDTPR
   H2O + PppGpp => 8 H+ + Phosphate + Guanosine 3',5'-bis(diphosphate)  (cytosol)
   Genes: k141_27_361 or k141_9_65

9. PPGPPDPE
   H2O + PppGpp => GTP + 7 H+ + Diphosphate  (cytosol)
   Genes: k141_9_35

10. Ribosylpyrimidine nucleosidase, EC 3.2.2.1, 3.2.2.8
   Guanosine + H2O => Guanine + D-Ribose  (cytosol)
   Genes: k141_27_509

11. RNTR2_2
   Reduced FMN + GTP => DGTP + FMN C17H19N4O9P + H2O  (cytosol)
   Genes: k141_9_250

12. DATP:pyruvate O2-phosphotransferase Purine metabolism EC:2.7.1.40
   DADP + H+ + Phosphoenolpyruvate => DATP + Pyruvate  (cytosol)
   Genes: k141_27_330

Genes: k141_27_330, k141_9_250, k141_17_404, k141_27_486, k141_9_35, k141_9_65, k141_27_361, k141_27_509